Murein Recycling in Salmonella enterica subsp. enterica serovar Typhimurium str. LT2
Subsystem of Salmonella enterica subsp. enterica serovar Typhimurium str. LT2 (cnapy-org/metabolic-pathway-maps), a genome-scale metabolic model of Salmonella enterica subsp. enterica serovar Typhimurium str. LT2. It holds 38 reactions and 28 genes.

1. Murein D,D-endopeptidase (murein3px4p) (periplasm) (MDDEP2pp)
   H2O + Two disacharide linked murein units, tripeptide crosslinked tetrapeptide (A2pm->D-ala) (middle of chain) => Two linked disacharide tetrapeptide and tripeptide murein units (uncrosslinked, middle of chain)  (periplasm)
   Genes: mepA [STM2383] or dacB [STM3300] or pbpG [STM2168]

2. Murein lytic transglycosylase (murein4p3p) (periplasm) (MLTGY2pp)
   Two linked disacharide tetrapeptide and tripeptide murein units (uncrosslinked, middle of chain) => N-Acetyl-D-glucosamine(anhydrous)N-Acetylmuramyl-tripeptide + N-Acetyl-D-glucosamine(anhydrous)N-Acetylmuramyl-tetrapeptide  (periplasm)
   Genes: emtA [STM1799] or mltA [STM2988] or slt [STM4582] or mltB [STM2831] or mltC [STM3112]

3. N-Acetyl-D-glucosamine(anhydrous)N-Acetylmuramyl-tripeptide amidase (periplasm) (AGM3PApp)
   N-Acetyl-D-glucosamine(anhydrous)N-Acetylmuramyl-tripeptide + H2O => L-alanine-D-glutamate-meso-2,6-diaminoheptanedioate + N-Acetyl-D-glucosamine(anhydrous)N-Acetylmuramic acid  (periplasm)
   Genes: amiA [STM2450] or amiB [STM4358] or amiC [STM2991]

4. Tripeptide (LalaDgluMdap) transport via ABC system (periplasm) (3PEPTabcpp)
   L-alanine-D-glutamate-meso-2,6-diaminoheptanedioate [periplasm] + ATP [cytosol] + H2O [cytosol] => L-alanine-D-glutamate-meso-2,6-diaminoheptanedioate [cytosol] + ADP [cytosol] + H+ [cytosol] + Phosphate [cytosol]
   Genes: oppD [STM1743] and oppB [STM1745] and mppA [STM1679] and oppC [STM1744] and oppF [STM1742]

5. L-alanyl-gamma-D-glutamyl-meso-diaminopimelate hydrolase (LADGMDH)
   L-alanine-D-glutamate-meso-2,6-diaminoheptanedioate + H2O => Meso-2,6-Diaminoheptanedioate + L-alanine-D-glutamate  (cytosol)
   Genes: ycjI [STM1680]

6. L-alanyl-gamma-glutamate epimerase (ALAGLUE), EC 5.1.1.20
   L-alanine-D-glutamate <=> L-alanine-L-glutamate  (cytosol)
   Genes: ycjG [STM1681]

7. L-alanyl-gamma-L-glutamate peptidase (LALGP), EC 3.4.13.18
   L-alanine-L-glutamate + H2O => L-Alanine + L-Glutamate  (cytosol)
   Genes: pepD [STM0316]

8. UDP-N-acetylmuramate:L-alanyl-gamma-D-glutamyl-meso-diaminopimelate ligase (UM3PL)
   L-alanine-D-glutamate-meso-2,6-diaminoheptanedioate + ATP + UDP-N-acetylmuramate => ADP + H+ + Phosphate + UDP-N-acetylmuramoyl-L-alanyl-D-gamma-glutamyl-meso-2,6-diaminopimelate  (cytosol)
   Genes: mpl [STM4416]

9. GlcNAc-anhMurNAc transport in via proton symport (periplasm) (AGMt2pp)
   N-Acetyl-D-glucosamine(anhydrous)N-Acetylmuramic acid [periplasm] + H+ [periplasm] => N-Acetyl-D-glucosamine(anhydrous)N-Acetylmuramic acid [cytosol] + H+ [cytosol]
   Genes: ampG [STM0444]

10. N-Acetyl-D-glucosamine(anhydrous)N-Acetylmuramyl beta -1,4-N-acetylglucosaminidase (AGMH)
   N-Acetyl-D-glucosamine(anhydrous)N-Acetylmuramic acid + H2O => N-Acetyl-D-glucosamine + 1,6-anhydrous-N-Acetylmuramate  (cytosol)
   Genes: nagZ [STM1209]

11. N-acetylglucosamine kinase (ACGAMK), EC 2.7.1.59
   N-Acetyl-D-glucosamine + ATP => N-Acetyl-D-glucosamine 6-phosphate + ADP + H+  (cytosol)
   Genes: ycfX [STM1220]

12. 1,6-anhydrous-N-Acetylmuramate kinase (ANHMK)
   1,6-anhydrous-N-Acetylmuramate + ATP + H2O => N-acetylmuramate 6-phosphate + ADP + H+  (cytosol)
   Genes: ydhH [STM1446]

13. GlcNAc-anhMurNAc tripeptide transport in via proton symport (periplasm) (AGM3Pt2pp)
   N-Acetyl-D-glucosamine(anhydrous)N-Acetylmuramyl-tripeptide [periplasm] + H+ [periplasm] => N-Acetyl-D-glucosamine(anhydrous)N-Acetylmuramyl-tripeptide [cytosol] + H+ [cytosol]
   Genes: ampG [STM0444]

14. N-Acetyl-D-glucosamine(anhydrous)N-Acetylmuramyl-tripeptide amidase (AGM3PA)
   N-Acetyl-D-glucosamine(anhydrous)N-Acetylmuramyl-tripeptide + H2O => L-alanine-D-glutamate-meso-2,6-diaminoheptanedioate + N-Acetyl-D-glucosamine(anhydrous)N-Acetylmuramic acid  (cytosol)
   Genes: ampD [STM0146]

15. N-Acetyl-D-glucosamine(anhydrous)N-Acetylmuramyl-tripeptide beta -1,4-N-acetylglucosaminidase (AGM3PH)
   N-Acetyl-D-glucosamine(anhydrous)N-Acetylmuramyl-tripeptide + H2O => N-Acetyl-D-glucosamine + 1,6-anhydrous-N-Acetylmuramyl-tripeptide  (cytosol)
   Genes: nagZ [STM1209]

16. Anhydrous-N-Acetylmuramyl-tripeptide amidase (AM3PA)
   1,6-anhydrous-N-Acetylmuramyl-tripeptide + H2O => L-alanine-D-glutamate-meso-2,6-diaminoheptanedioate + 1,6-anhydrous-N-Acetylmuramate  (cytosol)
   Genes: ampD [STM0146]

17. N-Acetyl-D-glucosamine(anhydrous)N-Acetylmuramyl-tetrapeptide amidase (periplasm) (AGM4PApp)
   N-Acetyl-D-glucosamine(anhydrous)N-Acetylmuramyl-tetrapeptide + H2O => L-alanine-D-glutamate-meso-2,6-diaminoheptanedioate-D-alanine + N-Acetyl-D-glucosamine(anhydrous)N-Acetylmuramic acid  (periplasm)
   Genes: amiB [STM4358] or amiC [STM2991] or amiA [STM2450]

18. Tetrapeptide L,D-carboxypeptidase (periplasm) (4PCPpp)
   L-alanine-D-glutamate-meso-2,6-diaminoheptanedioate-D-alanine + H2O => L-alanine-D-glutamate-meso-2,6-diaminoheptanedioate + D-Alanine  (periplasm)

19. Tetrapeptide (LalaDgluMdapDala) transport via ABC system (periplasm) (4PEPTabcpp)
   L-alanine-D-glutamate-meso-2,6-diaminoheptanedioate-D-alanine [periplasm] + ATP [cytosol] + H2O [cytosol] => L-alanine-D-glutamate-meso-2,6-diaminoheptanedioate-D-alanine [cytosol] + ADP [cytosol] + H+ [cytosol] + Phosphate [cytosol]
   Genes: oppD [STM1743] and oppB [STM1745] and oppA [STM1746_S] and oppC [STM1744] and oppF [STM1742]

20. Tetrapeptide L,D-carboxypeptidase (4PCP)
   L-alanine-D-glutamate-meso-2,6-diaminoheptanedioate-D-alanine + H2O => L-alanine-D-glutamate-meso-2,6-diaminoheptanedioate + D-Alanine  (cytosol)
   Genes: ycgQ [STM1800]

21. UDP-N-acetylmuramate:L-alanyl-gamma-D-glutamyl-meso-diaminopimelate-D-alanine ligase (UM4PL)
   L-alanine-D-glutamate-meso-2,6-diaminoheptanedioate-D-alanine + ATP + UDP-N-acetylmuramate => ADP + H+ + Phosphate + UDP-N-acetylmuramoyl-L-alanyl-D-gamma-glutamyl-meso-2,6-diaminopimelate-D-alanine  (cytosol)
   Genes: mpl [STM4416]

22. UDP-N-acetylmuramoyl-L-alanyl-D-gamma-glutamyl-meso-2,6-diaminopimelate-D-alanine L,D-carboxypeptidase (UM4PCP)
   H2O + UDP-N-acetylmuramoyl-L-alanyl-D-gamma-glutamyl-meso-2,6-diaminopimelate-D-alanine => D-Alanine + UDP-N-acetylmuramoyl-L-alanyl-D-gamma-glutamyl-meso-2,6-diaminopimelate  (cytosol)
   Genes: ycgQ [STM1800]

23. N-Acetyl-D-glucosamine(anhydrous)N-Acetylmuramyl-tetrapeptide L,D-carboxypeptidase (periplasmic) (AGM4PCPpp)
   N-Acetyl-D-glucosamine(anhydrous)N-Acetylmuramyl-tetrapeptide + H2O => D-Alanine + N-Acetyl-D-glucosamine(anhydrous)N-Acetylmuramyl-tripeptide  (periplasm)

24. GlcNAc-anhMurNAc tetrapeptide transport in via proton symport (periplasm) (AGM4Pt2pp)
   N-Acetyl-D-glucosamine(anhydrous)N-Acetylmuramyl-tetrapeptide [periplasm] + H+ [periplasm] => N-Acetyl-D-glucosamine(anhydrous)N-Acetylmuramyl-tetrapeptide [cytosol] + H+ [cytosol]
   Genes: ampG [STM0444]

25. N-Acetyl-D-glucosamine(anhydrous)N-Acetylmuramyl-tetrapeptide amidase (AGM4PA)
   N-Acetyl-D-glucosamine(anhydrous)N-Acetylmuramyl-tetrapeptide + H2O => L-alanine-D-glutamate-meso-2,6-diaminoheptanedioate-D-alanine + N-Acetyl-D-glucosamine(anhydrous)N-Acetylmuramic acid  (cytosol)
   Genes: ampD [STM0146]

26. N-Acetyl-D-glucosamine(anhydrous)N-Acetylmuramyl-tetrapeptide L,D-carboxypeptidase (AGM4PCP)
   N-Acetyl-D-glucosamine(anhydrous)N-Acetylmuramyl-tetrapeptide + H2O => D-Alanine + N-Acetyl-D-glucosamine(anhydrous)N-Acetylmuramyl-tripeptide  (cytosol)
   Genes: ycgQ [STM1800]

27. N-Acetyl-D-glucosamine(anhydrous)N-Acetylmuramyl-tetrapeptide beta -1,4-N-acetylglucosaminidase (AGM4PH)
   N-Acetyl-D-glucosamine(anhydrous)N-Acetylmuramyl-tetrapeptide + H2O => N-Acetyl-D-glucosamine + 1,6-anhydrous-N-Acetylmuramyl-tetrapeptide  (cytosol)
   Genes: nagZ [STM1209]

28. Anhydrous-N-Acetylmuramyl-tetrapeptide amidase (AM4PA)
   1,6-anhydrous-N-Acetylmuramyl-tetrapeptide + H2O => L-alanine-D-glutamate-meso-2,6-diaminoheptanedioate-D-alanine + 1,6-anhydrous-N-Acetylmuramate  (cytosol)
   Genes: ampD [STM0146]

29. Anhydrous-N-Acetylmuramyl-tetrapeptide L,D-carboxypeptidase (AM4PCP)
   1,6-anhydrous-N-Acetylmuramyl-tetrapeptide + H2O => D-Alanine + 1,6-anhydrous-N-Acetylmuramyl-tripeptide  (cytosol)
   Genes: ycgQ [STM1800]

30. Murein D,D-endopeptidase (murein5px4p) (periplasm) (MDDEP3pp)
   H2O + Two disacharide linked murein units, pentapeptide crosslinked tetrapeptide (A2pm->D-ala) (middle of chain) => Two linked disacharide pentapeptide and tetrapeptide murein units (uncrosslinked, middle of chain)  (periplasm)
   Genes: mepA [STM2383] or dacB [STM3300] or pbpG [STM2168]

31. Murein D,D-endopeptidase (murein4px4px4p) (periplasm) (MDDEP4pp)
   H2O + Three disacharide linked murein units (tetrapeptide crosslinked tetrapeptide (A2pm->D-ala) & tetrapeptide corsslinked tetrapeptide (A2pm->D-ala)) (middle of chain) => Three disacharide linked murein units (tetrapeptide crosslinked tetrapeptide (A2pm->D-ala), one uncrosslinked tetrapaptide) (middle of chain)  (periplasm)
   Genes: mepA [STM2383] or dacB [STM3300] or pbpG [STM2168]

32. Murein lytic transglycosylase (murein4px4p4p) (periplasm) (MLTGY4pp)
   Three disacharide linked murein units (tetrapeptide crosslinked tetrapeptide (A2pm->D-ala), one uncrosslinked tetrapaptide) (middle of chain) => N-Acetyl-D-glucosamine(anhydrous)N-Acetylmuramyl-tetrapeptide + Two disacharide linked murein units, tetrapeptide corsslinked tetrapeptide (A2pm->D-ala) (middle of chain)  (periplasm)
   Genes: emtA [STM1799] or mltA [STM2988] or slt [STM4582] or mltB [STM2831] or mltC [STM3112]

33. Murein D,D-endopeptidase (murein4px4p) (periplasm) (MDDEP1pp)
   H2O + Two disacharide linked murein units, tetrapeptide corsslinked tetrapeptide (A2pm->D-ala) (middle of chain) => Two linked disacharide tetrapeptide murein units (uncrosslinked, middle of chain)  (periplasm)
   Genes: mepA [STM2383] or dacB [STM3300] or pbpG [STM2168]

34. Murein lytic transglycosylase (murein4p4p) (periplasm) (MLTGY1pp)
   Two linked disacharide tetrapeptide murein units (uncrosslinked, middle of chain) => 2 N-Acetyl-D-glucosamine(anhydrous)N-Acetylmuramyl-tetrapeptide  (periplasm)
   Genes: emtA [STM1799] or mltA [STM2988] or slt [STM4582] or mltB [STM2831] or mltC [STM3112]

35. Murein L,D-endopeptidase (murein3px3p) (periplasm) (MLDEP1pp)
   H2O + Two disacharide linked murein units, tripeptide crosslinked tripeptide (A2pm->A2pm) (middle of chain) => Two linked disacharide tripeptide murein units (uncrosslinked, middle of chain)  (periplasm)

36. Murein lytic transglycosylase (murein3p3p) (periplasm) (MLTGY3pp)
   Two linked disacharide tripeptide murein units (uncrosslinked, middle of chain) => 2 N-Acetyl-D-glucosamine(anhydrous)N-Acetylmuramyl-tripeptide  (periplasm)
   Genes: emtA [STM1799] or mltA [STM2988] or slt [STM4582] or mltB [STM2831] or mltC [STM3112]

37. Murein L,D-endopeptidase (murein5px3p) (periplasm) (MLDEP2pp)
   H2O + Two disacharide linked murein units, pentapeptide corsslinked tripeptide (A2pm->A2pm) (middle of chain) => Two linked disacharide pentapeptide and tripeptide murein units (uncrosslinked, middle of chain)  (periplasm)

38. D alanine D alanine dipeptidase (ALAALAD_1), EC 3.4.13.22
   D-Alanyl-D-alanine + H2O => 2 D-Alanine  (periplasm)
   Genes: pdgL [STM1599]